FastCoreTest (opencobra/cobratoolbox): Biotin metabolism
Organism: Homo sapiens
12 reactions and 2 genes.

- Biocytin + H2O -> Biotin + L-lysinium(1+) in the nucleus. biotinidase (biotin), nuclear (EC 3.5.1.12), encoded by BTD. PMID 16011464, 5867120, 7758201, 8593541.
- H2O + Biocytin -> L-lysinium(1+) + Biotin in the extracellular space. biotinidase (biotin), extracellular (EC 3.5.1.12), encoded by BTD. PMID 12459313, 7509806, 8001986. Also acts on biotin esters IT
- Apocarboxlase (no lys residue) + L-lysinium(1+) -> H2O + H+ + Apocarboxylase (Lys residue) in the cytosol. Apocarboxylase formation, no gene assigned. PMID 10191093. IT faked reaction to balance reaction in human biotin metabolism
- Apocarboxylase (Lys residue) + Biotinyl-5'-AMP -> H+ + AMP + Holocarboxylase (biotin covalent bound to Lys residue of apoC) in the cytosol. holocarboxylase synthestase (biotin protein ligase), encoded by HLCS. IT for human biotin metabolism
- H2O + Holocarboxylase (biotin covalent bound to Lys residue of apoC) -> Apocarboxlase (no lys residue) + Biocytin in the cytosol. proteolysis of apoC-Lys-btn, no gene assigned.
- H2O + Biocytin -> L-lysinium(1+) + Biotin in the cytosol. biotinidase (biotin) (EC 3.5.1.12), encoded by BTD. PMID 12459313, 15059618.
- ATP + H+ + Biotin -> Diphosphate + Biotinyl-5'-AMP in the cytosol. biotin-[acetyl-CoA-carboxylase] ligase (EC 6.3.4.15), encoded by HLCS. PMID 12459313, 7842009.
- Apocarboxlase (no lys residue) + L-lysinium(1+) -> H+ + H2O + Apocarboxylase (Lys residue) in the mitochondrion. Apocarboxylase formation, mitochondrial, no gene assigned. IT faked reaction to balance reaction in human biotin metabolism
- Apocarboxylase (Lys residue) + Biotinyl-5'-AMP -> H+ + AMP + Holocarboxylase (biotin covalent bound to Lys residue of apoC) in the mitochondrion. holocarboxylase synthestase (biotin protein ligase), mitochondrial, encoded by HLCS. IT for human biotin metabolism
- H2O + Holocarboxylase (biotin covalent bound to Lys residue of apoC) -> Apocarboxlase (no lys residue) + Biocytin in the mitochondrion. proteolysis of apoC-Lys-btn, mitochondrial, no gene assigned.
- H2O + Biocytin -> L-lysinium(1+) + Biotin in the mitochondrion. biotinidase (biotin), mitochondrial (EC 3.5.1.12), encoded by BTD. PMID 12459313, 15059618. Also acts on biotin esters IT
- H+ + ATP + Biotin -> Diphosphate + Biotinyl-5'-AMP in the mitochondrion. biotin-[acetyl-CoA-carboxylase] ligase, mitochondrial (EC 6.3.4.15), encoded by HLCS. PMID 12459313, 7842009.